One subsystem of iMK_draft05 (jdtibochab/sensitivityAnalysis), a genome-scale metabolic model of an organism or community that the file does not name: 1056 reactions and 4 genes (part 11 of 12).
The model file names no subsystems; reactions are grouped by the subsystem or pathway that their identifiers have in BiGG, VMH, KEGG or MetaCyc, so a group may be only a fragment of its pathway.

884. Phospholipid: diacylglycerol acyltransferase (16:0/20:5(5Z,8Z,11Z,14Z,17Z)/20:5(5Z,8Z,11Z,14Z,17Z))
   1,2-Diacyl-sn-glycerol(16:0/20:5(5Z,8Z,11Z,14Z,17Z)) + Phosphatidylcholine(18:0/20:5(5Z,8Z,11Z,14Z,17Z)) => 1-18:0-2-lysophosphatidylcholine + Triacylglycerol (16:0/20:5(5Z,8Z,11Z,14Z,17Z)/20:5(5Z,8Z,11Z,14Z,17Z))  (cytosol)
   Genes: CylT024712-RA or CylT028751-RA
   Note: Reaction included by getModelFromHomology

885. Phospholipid: diacylglycerol acyltransferase (16:0/20:5(5Z,8Z,11Z,14Z,17Z)/20:5(5Z,8Z,11Z,14Z,17Z))
   1,2-Diacyl-sn-glycerol(16:0/20:5(5Z,8Z,11Z,14Z,17Z)) + Phosphatidylcholine(18:1(9Z)/20:5(5Z,8Z,11Z,14Z,17Z)) => 1-18:1(9Z)-2-lysophosphatidylcholine + Triacylglycerol (16:0/20:5(5Z,8Z,11Z,14Z,17Z)/20:5(5Z,8Z,11Z,14Z,17Z))  (cytosol)
   Genes: CylT024712-RA or CylT028751-RA
   Note: Reaction included by getModelFromHomology

886. Phospholipid: diacylglycerol acyltransferase (16:0/20:5(5Z,8Z,11Z,14Z,17Z)/20:5(5Z,8Z,11Z,14Z,17Z))
   1,2-Diacyl-sn-glycerol(16:0/20:5(5Z,8Z,11Z,14Z,17Z)) + Phosphatidylcholine(20:5(5Z,8Z,11Z,14Z,17Z)/20:5(5Z,8Z,11Z,14Z,17Z)) => 1-20:5(5Z,8Z,11Z,14Z,17Z)-2-lysophosphatidylcholine + Triacylglycerol (16:0/20:5(5Z,8Z,11Z,14Z,17Z)/20:5(5Z,8Z,11Z,14Z,17Z))  (cytosol)
   Genes: CylT024712-RA or CylT028751-RA
   Note: Reaction included by getModelFromHomology

887. Phospholipid: diacylglycerol acyltransferase (16:0/20:5(5Z,8Z,11Z,14Z,17Z)/20:5(5Z,8Z,11Z,14Z,17Z))
   1,2-Diacyl-sn-glycerol(16:0/20:5(5Z,8Z,11Z,14Z,17Z)) + Phosphatidylcholine(22:6(4Z,7Z,10Z,13Z,16Z,19Z)/20:5(5Z,8Z,11Z,14Z,17Z)) => 1-22:6(4Z,7Z,10Z,13Z,16Z,19Z)-2-lysophosphatidylcholine + Triacylglycerol (16:0/20:5(5Z,8Z,11Z,14Z,17Z)/20:5(5Z,8Z,11Z,14Z,17Z))  (cytosol)
   Genes: CylT024712-RA or CylT028751-RA
   Note: Reaction included by getModelFromHomology

888. Phospholipid: diacylglycerol acyltransferase (16:0/20:5(5Z,8Z,11Z,14Z,17Z)/20:5(5Z,8Z,11Z,14Z,17Z))
   1,2-Diacyl-sn-glycerol(16:0/20:5(5Z,8Z,11Z,14Z,17Z)) + Phosphatidylcholine(18:2(9Z,12Z)/20:5(5Z,8Z,11Z,14Z,17Z)) => 1-18:2(9Z,12Z)-2-lysophosphatidylcholine + Triacylglycerol (16:0/20:5(5Z,8Z,11Z,14Z,17Z)/20:5(5Z,8Z,11Z,14Z,17Z))  (cytosol)
   Genes: CylT024712-RA or CylT028751-RA
   Note: Reaction included by getModelFromHomology

889. Phospholipid: diacylglycerol acyltransferase (16:0/20:5(5Z,8Z,11Z,14Z,17Z)/20:5(5Z,8Z,11Z,14Z,17Z))
   1,2-Diacyl-sn-glycerol(16:0/20:5(5Z,8Z,11Z,14Z,17Z)) + Phosphatidylethanolamine(14:0/20:5(5Z,8Z,11Z,14Z,17Z)) => 1-Acyl-sn-glycero-3-phosphoethanolamine (n-C14:0) + Triacylglycerol (16:0/20:5(5Z,8Z,11Z,14Z,17Z)/20:5(5Z,8Z,11Z,14Z,17Z))  (cytosol)
   Genes: CylT024712-RA or CylT028751-RA
   Note: Reaction included by getModelFromHomology

890. Phospholipid: diacylglycerol acyltransferase (16:0/20:5(5Z,8Z,11Z,14Z,17Z)/20:5(5Z,8Z,11Z,14Z,17Z))
   1,2-Diacyl-sn-glycerol(16:0/20:5(5Z,8Z,11Z,14Z,17Z)) + Phosphatidylethanolamine(16:0/20:5(5Z,8Z,11Z,14Z,17Z)) => 1-Acyl-sn-glycero-3-phosphoethanolamine (n-C16:0) + Triacylglycerol (16:0/20:5(5Z,8Z,11Z,14Z,17Z)/20:5(5Z,8Z,11Z,14Z,17Z))  (cytosol)
   Genes: CylT024712-RA or CylT028751-RA
   Note: Reaction included by getModelFromHomology

891. Phospholipid: diacylglycerol acyltransferase (16:0/20:5(5Z,8Z,11Z,14Z,17Z)/20:5(5Z,8Z,11Z,14Z,17Z))
   1,2-Diacyl-sn-glycerol(16:0/20:5(5Z,8Z,11Z,14Z,17Z)) + Phosphatidylethanolamine(16:1(9Z)/20:5(5Z,8Z,11Z,14Z,17Z)) => 1-Acyl-sn-glycero-3-phosphoethanolamine (n-C16:1) + Triacylglycerol (16:0/20:5(5Z,8Z,11Z,14Z,17Z)/20:5(5Z,8Z,11Z,14Z,17Z))  (cytosol)
   Genes: CylT024712-RA or CylT028751-RA
   Note: Reaction included by getModelFromHomology

892. Phospholipid: diacylglycerol acyltransferase (16:0/20:5(5Z,8Z,11Z,14Z,17Z)/20:5(5Z,8Z,11Z,14Z,17Z))
   1,2-Diacyl-sn-glycerol(16:0/20:5(5Z,8Z,11Z,14Z,17Z)) + Phosphatidylethanolamine(18:0/20:5(5Z,8Z,11Z,14Z,17Z)) => 1-Acyl-sn-glycero-3-phosphoethanolamine (n-C18:0) + Triacylglycerol (16:0/20:5(5Z,8Z,11Z,14Z,17Z)/20:5(5Z,8Z,11Z,14Z,17Z))  (cytosol)
   Genes: CylT024712-RA or CylT028751-RA
   Note: Reaction included by getModelFromHomology

893. Phospholipid: diacylglycerol acyltransferase (16:0/20:5(5Z,8Z,11Z,14Z,17Z)/20:5(5Z,8Z,11Z,14Z,17Z))
   1,2-Diacyl-sn-glycerol(16:0/20:5(5Z,8Z,11Z,14Z,17Z)) + Phosphatidylethanolamine(18:1(9Z)/20:5(5Z,8Z,11Z,14Z,17Z)) => 1-Acyl-sn-glycero-3-phosphoethanolamine (n-C18:1) + Triacylglycerol (16:0/20:5(5Z,8Z,11Z,14Z,17Z)/20:5(5Z,8Z,11Z,14Z,17Z))  (cytosol)
   Genes: CylT024712-RA or CylT028751-RA
   Note: Reaction included by getModelFromHomology

894. Phospholipid: diacylglycerol acyltransferase (16:0/20:5(5Z,8Z,11Z,14Z,17Z)/20:5(5Z,8Z,11Z,14Z,17Z))
   1,2-Diacyl-sn-glycerol(16:0/20:5(5Z,8Z,11Z,14Z,17Z)) + Phosphatidylethanolamine(20:5(5Z,8Z,11Z,14Z,17Z)/20:5(5Z,8Z,11Z,14Z,17Z)) => 1-20:5(5Z,8Z,11Z,14Z,17Z)-2-lysophosphatidylethanolamine + Triacylglycerol (16:0/20:5(5Z,8Z,11Z,14Z,17Z)/20:5(5Z,8Z,11Z,14Z,17Z))  (cytosol)
   Genes: CylT024712-RA or CylT028751-RA
   Note: Reaction included by getModelFromHomology

895. Phospholipid: diacylglycerol acyltransferase (16:0/20:5(5Z,8Z,11Z,14Z,17Z)/20:5(5Z,8Z,11Z,14Z,17Z))
   1,2-Diacyl-sn-glycerol(16:0/20:5(5Z,8Z,11Z,14Z,17Z)) + Phosphatidylethanolamine(22:6(4Z,7Z,10Z,13Z,16Z,19Z)/20:5(5Z,8Z,11Z,14Z,17Z)) => 1-22:6(4Z,7Z,10Z,13Z,16Z,19Z)-2-lysophosphatidylethanolamine + Triacylglycerol (16:0/20:5(5Z,8Z,11Z,14Z,17Z)/20:5(5Z,8Z,11Z,14Z,17Z))  (cytosol)
   Genes: CylT024712-RA or CylT028751-RA
   Note: Reaction included by getModelFromHomology

896. Phospholipid: diacylglycerol acyltransferase (16:0/20:5(5Z,8Z,11Z,14Z,17Z)/20:5(5Z,8Z,11Z,14Z,17Z))
   1,2-Diacyl-sn-glycerol(16:0/20:5(5Z,8Z,11Z,14Z,17Z)) + Phosphatidylethanolamine(18:2(9Z,12Z)/20:5(5Z,8Z,11Z,14Z,17Z)) => 1-18:2(9Z,12Z)-2-lysophosphatidylethanolamine + Triacylglycerol (16:0/20:5(5Z,8Z,11Z,14Z,17Z)/20:5(5Z,8Z,11Z,14Z,17Z))  (cytosol)
   Genes: CylT024712-RA or CylT028751-RA
   Note: Reaction included by getModelFromHomology

897. Phospholipid: diacylglycerol acyltransferase (16:1(9Z)/20:5(5Z,8Z,11Z,14Z,17Z)/16:1(9Z))
   1,2-Diacyl-sn-glycerol(16:1(9Z)/20:5(5Z,8Z,11Z,14Z,17Z)) + Phosphatidylcholine(14:0/16:1(9Z)) => 1-14:0-2-lysophosphatidylcholine + Triacylglycerol (16:1(9Z)/20:5(5Z,8Z,11Z,14Z,17Z)/16:1(9Z))  (cytosol)
   Genes: CylT024712-RA or CylT028751-RA
   Note: Reaction included by getModelFromHomology

898. Phospholipid: diacylglycerol acyltransferase (16:1(9Z)/20:5(5Z,8Z,11Z,14Z,17Z)/16:1(9Z))
   1,2-Diacyl-sn-glycerol(16:1(9Z)/20:5(5Z,8Z,11Z,14Z,17Z)) + Phosphatidylcholine(16:0/16:1(9Z)) => 1-16:0-2-lysophosphatidylcholine + Triacylglycerol (16:1(9Z)/20:5(5Z,8Z,11Z,14Z,17Z)/16:1(9Z))  (cytosol)
   Genes: CylT024712-RA or CylT028751-RA
   Note: Reaction included by getModelFromHomology

899. Phospholipid: diacylglycerol acyltransferase (16:1(9Z)/20:5(5Z,8Z,11Z,14Z,17Z)/16:1(9Z))
   1,2-Diacyl-sn-glycerol(16:1(9Z)/20:5(5Z,8Z,11Z,14Z,17Z)) + Phosphatidylcholine(16:1(9Z)/16:1(9Z)) => 1-16:1(9Z)-2-lysophosphatidylcholine + Triacylglycerol (16:1(9Z)/20:5(5Z,8Z,11Z,14Z,17Z)/16:1(9Z))  (cytosol)
   Genes: CylT024712-RA or CylT028751-RA
   Note: Reaction included by getModelFromHomology

900. Phospholipid: diacylglycerol acyltransferase (16:1(9Z)/20:5(5Z,8Z,11Z,14Z,17Z)/16:1(9Z))
   1,2-Diacyl-sn-glycerol(16:1(9Z)/20:5(5Z,8Z,11Z,14Z,17Z)) + Phosphatidylcholine(18:0/16:1(9Z)) => 1-18:0-2-lysophosphatidylcholine + Triacylglycerol (16:1(9Z)/20:5(5Z,8Z,11Z,14Z,17Z)/16:1(9Z))  (cytosol)
   Genes: CylT024712-RA or CylT028751-RA
   Note: Reaction included by getModelFromHomology

901. Phospholipid: diacylglycerol acyltransferase (16:1(9Z)/20:5(5Z,8Z,11Z,14Z,17Z)/16:1(9Z))
   1,2-Diacyl-sn-glycerol(16:1(9Z)/20:5(5Z,8Z,11Z,14Z,17Z)) + Phosphatidylcholine(18:1(9Z)/16:1(9Z)) => 1-18:1(9Z)-2-lysophosphatidylcholine + Triacylglycerol (16:1(9Z)/20:5(5Z,8Z,11Z,14Z,17Z)/16:1(9Z))  (cytosol)
   Genes: CylT024712-RA or CylT028751-RA
   Note: Reaction included by getModelFromHomology

902. Phospholipid: diacylglycerol acyltransferase (16:1(9Z)/20:5(5Z,8Z,11Z,14Z,17Z)/16:1(9Z))
   1,2-Diacyl-sn-glycerol(16:1(9Z)/20:5(5Z,8Z,11Z,14Z,17Z)) + Phosphatidylcholine(20:5(5Z,8Z,11Z,14Z,17Z)/16:1(9Z)) => 1-20:5(5Z,8Z,11Z,14Z,17Z)-2-lysophosphatidylcholine + Triacylglycerol (16:1(9Z)/20:5(5Z,8Z,11Z,14Z,17Z)/16:1(9Z))  (cytosol)
   Genes: CylT024712-RA or CylT028751-RA
   Note: Reaction included by getModelFromHomology

903. Phospholipid: diacylglycerol acyltransferase (16:1(9Z)/20:5(5Z,8Z,11Z,14Z,17Z)/16:1(9Z))
   1,2-Diacyl-sn-glycerol(16:1(9Z)/20:5(5Z,8Z,11Z,14Z,17Z)) + Phosphatidylcholine(22:6(4Z,7Z,10Z,13Z,16Z,19Z)/16:1(9Z)) => 1-22:6(4Z,7Z,10Z,13Z,16Z,19Z)-2-lysophosphatidylcholine + Triacylglycerol (16:1(9Z)/20:5(5Z,8Z,11Z,14Z,17Z)/16:1(9Z))  (cytosol)
   Genes: CylT024712-RA or CylT028751-RA
   Note: Reaction included by getModelFromHomology

904. Phospholipid: diacylglycerol acyltransferase (16:1(9Z)/20:5(5Z,8Z,11Z,14Z,17Z)/16:1(9Z))
   1,2-Diacyl-sn-glycerol(16:1(9Z)/20:5(5Z,8Z,11Z,14Z,17Z)) + Phosphatidylcholine(18:2(9Z,12Z)/16:1(9Z)) => 1-18:2(9Z,12Z)-2-lysophosphatidylcholine + Triacylglycerol (16:1(9Z)/20:5(5Z,8Z,11Z,14Z,17Z)/16:1(9Z))  (cytosol)
   Genes: CylT024712-RA or CylT028751-RA
   Note: Reaction included by getModelFromHomology

905. Phospholipid: diacylglycerol acyltransferase (16:1(9Z)/20:5(5Z,8Z,11Z,14Z,17Z)/16:1(9Z))
   1,2-Diacyl-sn-glycerol(16:1(9Z)/20:5(5Z,8Z,11Z,14Z,17Z)) + Phosphatidylethanolamine(14:0/16:1(9Z)) => 1-Acyl-sn-glycero-3-phosphoethanolamine (n-C14:0) + Triacylglycerol (16:1(9Z)/20:5(5Z,8Z,11Z,14Z,17Z)/16:1(9Z))  (cytosol)
   Genes: CylT024712-RA or CylT028751-RA
   Note: Reaction included by getModelFromHomology

906. Phospholipid: diacylglycerol acyltransferase (16:1(9Z)/20:5(5Z,8Z,11Z,14Z,17Z)/16:1(9Z))
   1,2-Diacyl-sn-glycerol(16:1(9Z)/20:5(5Z,8Z,11Z,14Z,17Z)) + Phosphatidylethanolamine(16:0/16:1(9Z)) => 1-Acyl-sn-glycero-3-phosphoethanolamine (n-C16:0) + Triacylglycerol (16:1(9Z)/20:5(5Z,8Z,11Z,14Z,17Z)/16:1(9Z))  (cytosol)
   Genes: CylT024712-RA or CylT028751-RA
   Note: Reaction included by getModelFromHomology

907. Phospholipid: diacylglycerol acyltransferase (16:1(9Z)/20:5(5Z,8Z,11Z,14Z,17Z)/16:1(9Z))
   1,2-Diacyl-sn-glycerol(16:1(9Z)/20:5(5Z,8Z,11Z,14Z,17Z)) + Phosphatidylethanolamine (dihexadec-9enoyl, n-C16:1) => 1-Acyl-sn-glycero-3-phosphoethanolamine (n-C16:1) + Triacylglycerol (16:1(9Z)/20:5(5Z,8Z,11Z,14Z,17Z)/16:1(9Z))  (cytosol)
   Genes: CylT024712-RA or CylT028751-RA
   Note: Reaction included by getModelFromHomology

908. Phospholipid: diacylglycerol acyltransferase (16:1(9Z)/20:5(5Z,8Z,11Z,14Z,17Z)/16:1(9Z))
   1,2-Diacyl-sn-glycerol(16:1(9Z)/20:5(5Z,8Z,11Z,14Z,17Z)) + Phosphatidylethanolamine(18:0/16:1(9Z)) => 1-Acyl-sn-glycero-3-phosphoethanolamine (n-C18:0) + Triacylglycerol (16:1(9Z)/20:5(5Z,8Z,11Z,14Z,17Z)/16:1(9Z))  (cytosol)
   Genes: CylT024712-RA or CylT028751-RA
   Note: Reaction included by getModelFromHomology

909. Phospholipid: diacylglycerol acyltransferase (16:1(9Z)/20:5(5Z,8Z,11Z,14Z,17Z)/16:1(9Z))
   1,2-Diacyl-sn-glycerol(16:1(9Z)/20:5(5Z,8Z,11Z,14Z,17Z)) + Phosphatidylethanolamine(18:1(9Z)/16:1(9Z)) => 1-Acyl-sn-glycero-3-phosphoethanolamine (n-C18:1) + Triacylglycerol (16:1(9Z)/20:5(5Z,8Z,11Z,14Z,17Z)/16:1(9Z))  (cytosol)
   Genes: CylT024712-RA or CylT028751-RA
   Note: Reaction included by getModelFromHomology

910. Phospholipid: diacylglycerol acyltransferase (16:1(9Z)/20:5(5Z,8Z,11Z,14Z,17Z)/16:1(9Z))
   1,2-Diacyl-sn-glycerol(16:1(9Z)/20:5(5Z,8Z,11Z,14Z,17Z)) + Phosphatidylethanolamine(20:5(5Z,8Z,11Z,14Z,17Z)/16:1(9Z)) => 1-20:5(5Z,8Z,11Z,14Z,17Z)-2-lysophosphatidylethanolamine + Triacylglycerol (16:1(9Z)/20:5(5Z,8Z,11Z,14Z,17Z)/16:1(9Z))  (cytosol)
   Genes: CylT024712-RA or CylT028751-RA
   Note: Reaction included by getModelFromHomology

911. Phospholipid: diacylglycerol acyltransferase (16:1(9Z)/20:5(5Z,8Z,11Z,14Z,17Z)/16:1(9Z))
   1,2-Diacyl-sn-glycerol(16:1(9Z)/20:5(5Z,8Z,11Z,14Z,17Z)) + Phosphatidylethanolamine(22:6(4Z,7Z,10Z,13Z,16Z,19Z)/16:1(9Z)) => 1-22:6(4Z,7Z,10Z,13Z,16Z,19Z)-2-lysophosphatidylethanolamine + Triacylglycerol (16:1(9Z)/20:5(5Z,8Z,11Z,14Z,17Z)/16:1(9Z))  (cytosol)
   Genes: CylT024712-RA or CylT028751-RA
   Note: Reaction included by getModelFromHomology

912. Phospholipid: diacylglycerol acyltransferase (16:1(9Z)/20:5(5Z,8Z,11Z,14Z,17Z)/16:1(9Z))
   1,2-Diacyl-sn-glycerol(16:1(9Z)/20:5(5Z,8Z,11Z,14Z,17Z)) + Phosphatidylethanolamine(18:2(9Z,12Z)/16:1(9Z)) => 1-18:2(9Z,12Z)-2-lysophosphatidylethanolamine + Triacylglycerol (16:1(9Z)/20:5(5Z,8Z,11Z,14Z,17Z)/16:1(9Z))  (cytosol)
   Genes: CylT024712-RA or CylT028751-RA
   Note: Reaction included by getModelFromHomology

913. Phospholipid: diacylglycerol acyltransferase (16:1(9Z)/16:1(9Z)/16:1(9Z))
   1,2-Diacyl-sn-glycerol (dihexadec-9-enoyl, n-C16:1) + Phosphatidylcholine(14:0/16:1(9Z)) => 1-14:0-2-lysophosphatidylcholine + Triacylglycerol (16:1(9Z)/16:1(9Z)/16:1(9Z))  (cytosol)
   Genes: CylT024712-RA or CylT028751-RA
   Note: Reaction included by getModelFromHomology

914. Phospholipid: diacylglycerol acyltransferase (16:1(9Z)/16:1(9Z)/16:1(9Z))
   1,2-Diacyl-sn-glycerol (dihexadec-9-enoyl, n-C16:1) + Phosphatidylcholine(16:0/16:1(9Z)) => 1-16:0-2-lysophosphatidylcholine + Triacylglycerol (16:1(9Z)/16:1(9Z)/16:1(9Z))  (cytosol)
   Genes: CylT024712-RA or CylT028751-RA
   Note: Reaction included by getModelFromHomology

915. Phospholipid: diacylglycerol acyltransferase (16:1(9Z)/16:1(9Z)/16:1(9Z))
   1,2-Diacyl-sn-glycerol (dihexadec-9-enoyl, n-C16:1) + Phosphatidylcholine(16:1(9Z)/16:1(9Z)) => 1-16:1(9Z)-2-lysophosphatidylcholine + Triacylglycerol (16:1(9Z)/16:1(9Z)/16:1(9Z))  (cytosol)
   Genes: CylT024712-RA or CylT028751-RA
   Note: Reaction included by getModelFromHomology

916. Phospholipid: diacylglycerol acyltransferase (16:1(9Z)/16:1(9Z)/16:1(9Z))
   1,2-Diacyl-sn-glycerol (dihexadec-9-enoyl, n-C16:1) + Phosphatidylcholine(18:0/16:1(9Z)) => 1-18:0-2-lysophosphatidylcholine + Triacylglycerol (16:1(9Z)/16:1(9Z)/16:1(9Z))  (cytosol)
   Genes: CylT024712-RA or CylT028751-RA
   Note: Reaction included by getModelFromHomology

917. Phospholipid: diacylglycerol acyltransferase (16:1(9Z)/16:1(9Z)/16:1(9Z))
   1,2-Diacyl-sn-glycerol (dihexadec-9-enoyl, n-C16:1) + Phosphatidylcholine(18:1(9Z)/16:1(9Z)) => 1-18:1(9Z)-2-lysophosphatidylcholine + Triacylglycerol (16:1(9Z)/16:1(9Z)/16:1(9Z))  (cytosol)
   Genes: CylT024712-RA or CylT028751-RA
   Note: Reaction included by getModelFromHomology

918. Phospholipid: diacylglycerol acyltransferase (16:1(9Z)/16:1(9Z)/16:1(9Z))
   1,2-Diacyl-sn-glycerol (dihexadec-9-enoyl, n-C16:1) + Phosphatidylcholine(20:5(5Z,8Z,11Z,14Z,17Z)/16:1(9Z)) => 1-20:5(5Z,8Z,11Z,14Z,17Z)-2-lysophosphatidylcholine + Triacylglycerol (16:1(9Z)/16:1(9Z)/16:1(9Z))  (cytosol)
   Genes: CylT024712-RA or CylT028751-RA
   Note: Reaction included by getModelFromHomology

919. Phospholipid: diacylglycerol acyltransferase (16:1(9Z)/16:1(9Z)/16:1(9Z))
   1,2-Diacyl-sn-glycerol (dihexadec-9-enoyl, n-C16:1) + Phosphatidylcholine(22:6(4Z,7Z,10Z,13Z,16Z,19Z)/16:1(9Z)) => 1-22:6(4Z,7Z,10Z,13Z,16Z,19Z)-2-lysophosphatidylcholine + Triacylglycerol (16:1(9Z)/16:1(9Z)/16:1(9Z))  (cytosol)
   Genes: CylT024712-RA or CylT028751-RA
   Note: Reaction included by getModelFromHomology

920. Phospholipid: diacylglycerol acyltransferase (16:1(9Z)/16:1(9Z)/16:1(9Z))
   1,2-Diacyl-sn-glycerol (dihexadec-9-enoyl, n-C16:1) + Phosphatidylcholine(18:2(9Z,12Z)/16:1(9Z)) => 1-18:2(9Z,12Z)-2-lysophosphatidylcholine + Triacylglycerol (16:1(9Z)/16:1(9Z)/16:1(9Z))  (cytosol)
   Genes: CylT024712-RA or CylT028751-RA
   Note: Reaction included by getModelFromHomology

921. Phospholipid: diacylglycerol acyltransferase (16:1(9Z)/16:1(9Z)/16:1(9Z))
   1,2-Diacyl-sn-glycerol (dihexadec-9-enoyl, n-C16:1) + Phosphatidylethanolamine(14:0/16:1(9Z)) => 1-Acyl-sn-glycero-3-phosphoethanolamine (n-C14:0) + Triacylglycerol (16:1(9Z)/16:1(9Z)/16:1(9Z))  (cytosol)
   Genes: CylT024712-RA or CylT028751-RA
   Note: Reaction included by getModelFromHomology

922. Phospholipid: diacylglycerol acyltransferase (16:1(9Z)/16:1(9Z)/16:1(9Z))
   1,2-Diacyl-sn-glycerol (dihexadec-9-enoyl, n-C16:1) + Phosphatidylethanolamine(16:0/16:1(9Z)) => 1-Acyl-sn-glycero-3-phosphoethanolamine (n-C16:0) + Triacylglycerol (16:1(9Z)/16:1(9Z)/16:1(9Z))  (cytosol)
   Genes: CylT024712-RA or CylT028751-RA
   Note: Reaction included by getModelFromHomology

923. Phospholipid: diacylglycerol acyltransferase (16:1(9Z)/16:1(9Z)/16:1(9Z))
   1,2-Diacyl-sn-glycerol (dihexadec-9-enoyl, n-C16:1) + Phosphatidylethanolamine (dihexadec-9enoyl, n-C16:1) => 1-Acyl-sn-glycero-3-phosphoethanolamine (n-C16:1) + Triacylglycerol (16:1(9Z)/16:1(9Z)/16:1(9Z))  (cytosol)
   Genes: CylT024712-RA or CylT028751-RA
   Note: Reaction included by getModelFromHomology

924. Phospholipid: diacylglycerol acyltransferase (16:1(9Z)/16:1(9Z)/16:1(9Z))
   1,2-Diacyl-sn-glycerol (dihexadec-9-enoyl, n-C16:1) + Phosphatidylethanolamine(18:0/16:1(9Z)) => 1-Acyl-sn-glycero-3-phosphoethanolamine (n-C18:0) + Triacylglycerol (16:1(9Z)/16:1(9Z)/16:1(9Z))  (cytosol)
   Genes: CylT024712-RA or CylT028751-RA
   Note: Reaction included by getModelFromHomology

925. Phospholipid: diacylglycerol acyltransferase (16:1(9Z)/16:1(9Z)/16:1(9Z))
   1,2-Diacyl-sn-glycerol (dihexadec-9-enoyl, n-C16:1) + Phosphatidylethanolamine(18:1(9Z)/16:1(9Z)) => 1-Acyl-sn-glycero-3-phosphoethanolamine (n-C18:1) + Triacylglycerol (16:1(9Z)/16:1(9Z)/16:1(9Z))  (cytosol)
   Genes: CylT024712-RA or CylT028751-RA
   Note: Reaction included by getModelFromHomology

926. Phospholipid: diacylglycerol acyltransferase (16:1(9Z)/16:1(9Z)/16:1(9Z))
   1,2-Diacyl-sn-glycerol (dihexadec-9-enoyl, n-C16:1) + Phosphatidylethanolamine(20:5(5Z,8Z,11Z,14Z,17Z)/16:1(9Z)) => 1-20:5(5Z,8Z,11Z,14Z,17Z)-2-lysophosphatidylethanolamine + Triacylglycerol (16:1(9Z)/16:1(9Z)/16:1(9Z))  (cytosol)
   Genes: CylT024712-RA or CylT028751-RA
   Note: Reaction included by getModelFromHomology

927. Phospholipid: diacylglycerol acyltransferase (16:1(9Z)/16:1(9Z)/16:1(9Z))
   1,2-Diacyl-sn-glycerol (dihexadec-9-enoyl, n-C16:1) + Phosphatidylethanolamine(22:6(4Z,7Z,10Z,13Z,16Z,19Z)/16:1(9Z)) => 1-22:6(4Z,7Z,10Z,13Z,16Z,19Z)-2-lysophosphatidylethanolamine + Triacylglycerol (16:1(9Z)/16:1(9Z)/16:1(9Z))  (cytosol)
   Genes: CylT024712-RA or CylT028751-RA
   Note: Reaction included by getModelFromHomology

928. Phospholipid: diacylglycerol acyltransferase (16:1(9Z)/16:1(9Z)/16:1(9Z))
   1,2-Diacyl-sn-glycerol (dihexadec-9-enoyl, n-C16:1) + Phosphatidylethanolamine(18:2(9Z,12Z)/16:1(9Z)) => 1-18:2(9Z,12Z)-2-lysophosphatidylethanolamine + Triacylglycerol (16:1(9Z)/16:1(9Z)/16:1(9Z))  (cytosol)
   Genes: CylT024712-RA or CylT028751-RA
   Note: Reaction included by getModelFromHomology

929. Phospholipid: diacylglycerol acyltransferase (16:1(9Z)/20:5(5Z,8Z,11Z,14Z,17Z)/20:5(5Z,8Z,11Z,14Z,17Z))
   1,2-Diacyl-sn-glycerol(16:1(9Z)/20:5(5Z,8Z,11Z,14Z,17Z)) + Phosphatidylcholine(14:0/20:5(5Z,8Z,11Z,14Z,17Z)) => 1-14:0-2-lysophosphatidylcholine + Triacylglycerol (16:1(9Z)/20:5(5Z,8Z,11Z,14Z,17Z)/20:5(5Z,8Z,11Z,14Z,17Z))  (cytosol)
   Genes: CylT024712-RA or CylT028751-RA
   Note: Reaction included by getModelFromHomology

930. Phospholipid: diacylglycerol acyltransferase (16:1(9Z)/20:5(5Z,8Z,11Z,14Z,17Z)/20:5(5Z,8Z,11Z,14Z,17Z))
   1,2-Diacyl-sn-glycerol(16:1(9Z)/20:5(5Z,8Z,11Z,14Z,17Z)) + Phosphatidylcholine(16:0/20:5(5Z,8Z,11Z,14Z,17Z)) => 1-16:0-2-lysophosphatidylcholine + Triacylglycerol (16:1(9Z)/20:5(5Z,8Z,11Z,14Z,17Z)/20:5(5Z,8Z,11Z,14Z,17Z))  (cytosol)
   Genes: CylT024712-RA or CylT028751-RA
   Note: Reaction included by getModelFromHomology

931. Phospholipid: diacylglycerol acyltransferase (16:1(9Z)/20:5(5Z,8Z,11Z,14Z,17Z)/20:5(5Z,8Z,11Z,14Z,17Z))
   1,2-Diacyl-sn-glycerol(16:1(9Z)/20:5(5Z,8Z,11Z,14Z,17Z)) + Phosphatidylcholine(16:1(9Z)/20:5(5Z,8Z,11Z,14Z,17Z)) => 1-16:1(9Z)-2-lysophosphatidylcholine + Triacylglycerol (16:1(9Z)/20:5(5Z,8Z,11Z,14Z,17Z)/20:5(5Z,8Z,11Z,14Z,17Z))  (cytosol)
   Genes: CylT024712-RA or CylT028751-RA
   Note: Reaction included by getModelFromHomology

932. Phospholipid: diacylglycerol acyltransferase (16:1(9Z)/20:5(5Z,8Z,11Z,14Z,17Z)/20:5(5Z,8Z,11Z,14Z,17Z))
   1,2-Diacyl-sn-glycerol(16:1(9Z)/20:5(5Z,8Z,11Z,14Z,17Z)) + Phosphatidylcholine(18:0/20:5(5Z,8Z,11Z,14Z,17Z)) => 1-18:0-2-lysophosphatidylcholine + Triacylglycerol (16:1(9Z)/20:5(5Z,8Z,11Z,14Z,17Z)/20:5(5Z,8Z,11Z,14Z,17Z))  (cytosol)
   Genes: CylT024712-RA or CylT028751-RA
   Note: Reaction included by getModelFromHomology

933. Phospholipid: diacylglycerol acyltransferase (16:1(9Z)/20:5(5Z,8Z,11Z,14Z,17Z)/20:5(5Z,8Z,11Z,14Z,17Z))
   1,2-Diacyl-sn-glycerol(16:1(9Z)/20:5(5Z,8Z,11Z,14Z,17Z)) + Phosphatidylcholine(18:1(9Z)/20:5(5Z,8Z,11Z,14Z,17Z)) => 1-18:1(9Z)-2-lysophosphatidylcholine + Triacylglycerol (16:1(9Z)/20:5(5Z,8Z,11Z,14Z,17Z)/20:5(5Z,8Z,11Z,14Z,17Z))  (cytosol)
   Genes: CylT024712-RA or CylT028751-RA
   Note: Reaction included by getModelFromHomology

934. Phospholipid: diacylglycerol acyltransferase (16:1(9Z)/20:5(5Z,8Z,11Z,14Z,17Z)/20:5(5Z,8Z,11Z,14Z,17Z))
   1,2-Diacyl-sn-glycerol(16:1(9Z)/20:5(5Z,8Z,11Z,14Z,17Z)) + Phosphatidylcholine(20:5(5Z,8Z,11Z,14Z,17Z)/20:5(5Z,8Z,11Z,14Z,17Z)) => 1-20:5(5Z,8Z,11Z,14Z,17Z)-2-lysophosphatidylcholine + Triacylglycerol (16:1(9Z)/20:5(5Z,8Z,11Z,14Z,17Z)/20:5(5Z,8Z,11Z,14Z,17Z))  (cytosol)
   Genes: CylT024712-RA or CylT028751-RA
   Note: Reaction included by getModelFromHomology

935. Phospholipid: diacylglycerol acyltransferase (16:1(9Z)/20:5(5Z,8Z,11Z,14Z,17Z)/20:5(5Z,8Z,11Z,14Z,17Z))
   1,2-Diacyl-sn-glycerol(16:1(9Z)/20:5(5Z,8Z,11Z,14Z,17Z)) + Phosphatidylcholine(22:6(4Z,7Z,10Z,13Z,16Z,19Z)/20:5(5Z,8Z,11Z,14Z,17Z)) => 1-22:6(4Z,7Z,10Z,13Z,16Z,19Z)-2-lysophosphatidylcholine + Triacylglycerol (16:1(9Z)/20:5(5Z,8Z,11Z,14Z,17Z)/20:5(5Z,8Z,11Z,14Z,17Z))  (cytosol)
   Genes: CylT024712-RA or CylT028751-RA
   Note: Reaction included by getModelFromHomology

936. Phospholipid: diacylglycerol acyltransferase (16:1(9Z)/20:5(5Z,8Z,11Z,14Z,17Z)/20:5(5Z,8Z,11Z,14Z,17Z))
   1,2-Diacyl-sn-glycerol(16:1(9Z)/20:5(5Z,8Z,11Z,14Z,17Z)) + Phosphatidylcholine(18:2(9Z,12Z)/20:5(5Z,8Z,11Z,14Z,17Z)) => 1-18:2(9Z,12Z)-2-lysophosphatidylcholine + Triacylglycerol (16:1(9Z)/20:5(5Z,8Z,11Z,14Z,17Z)/20:5(5Z,8Z,11Z,14Z,17Z))  (cytosol)
   Genes: CylT024712-RA or CylT028751-RA
   Note: Reaction included by getModelFromHomology

937. Phospholipid: diacylglycerol acyltransferase (16:1(9Z)/20:5(5Z,8Z,11Z,14Z,17Z)/20:5(5Z,8Z,11Z,14Z,17Z))
   1,2-Diacyl-sn-glycerol(16:1(9Z)/20:5(5Z,8Z,11Z,14Z,17Z)) + Phosphatidylethanolamine(14:0/20:5(5Z,8Z,11Z,14Z,17Z)) => 1-Acyl-sn-glycero-3-phosphoethanolamine (n-C14:0) + Triacylglycerol (16:1(9Z)/20:5(5Z,8Z,11Z,14Z,17Z)/20:5(5Z,8Z,11Z,14Z,17Z))  (cytosol)
   Genes: CylT024712-RA or CylT028751-RA
   Note: Reaction included by getModelFromHomology

938. Phospholipid: diacylglycerol acyltransferase (16:1(9Z)/20:5(5Z,8Z,11Z,14Z,17Z)/20:5(5Z,8Z,11Z,14Z,17Z))
   1,2-Diacyl-sn-glycerol(16:1(9Z)/20:5(5Z,8Z,11Z,14Z,17Z)) + Phosphatidylethanolamine(16:0/20:5(5Z,8Z,11Z,14Z,17Z)) => 1-Acyl-sn-glycero-3-phosphoethanolamine (n-C16:0) + Triacylglycerol (16:1(9Z)/20:5(5Z,8Z,11Z,14Z,17Z)/20:5(5Z,8Z,11Z,14Z,17Z))  (cytosol)
   Genes: CylT024712-RA or CylT028751-RA
   Note: Reaction included by getModelFromHomology

939. Phospholipid: diacylglycerol acyltransferase (16:1(9Z)/20:5(5Z,8Z,11Z,14Z,17Z)/20:5(5Z,8Z,11Z,14Z,17Z))
   1,2-Diacyl-sn-glycerol(16:1(9Z)/20:5(5Z,8Z,11Z,14Z,17Z)) + Phosphatidylethanolamine(16:1(9Z)/20:5(5Z,8Z,11Z,14Z,17Z)) => 1-Acyl-sn-glycero-3-phosphoethanolamine (n-C16:1) + Triacylglycerol (16:1(9Z)/20:5(5Z,8Z,11Z,14Z,17Z)/20:5(5Z,8Z,11Z,14Z,17Z))  (cytosol)
   Genes: CylT024712-RA or CylT028751-RA
   Note: Reaction included by getModelFromHomology

940. Phospholipid: diacylglycerol acyltransferase (16:1(9Z)/20:5(5Z,8Z,11Z,14Z,17Z)/20:5(5Z,8Z,11Z,14Z,17Z))
   1,2-Diacyl-sn-glycerol(16:1(9Z)/20:5(5Z,8Z,11Z,14Z,17Z)) + Phosphatidylethanolamine(18:0/20:5(5Z,8Z,11Z,14Z,17Z)) => 1-Acyl-sn-glycero-3-phosphoethanolamine (n-C18:0) + Triacylglycerol (16:1(9Z)/20:5(5Z,8Z,11Z,14Z,17Z)/20:5(5Z,8Z,11Z,14Z,17Z))  (cytosol)
   Genes: CylT024712-RA or CylT028751-RA
   Note: Reaction included by getModelFromHomology

941. Phospholipid: diacylglycerol acyltransferase (16:1(9Z)/20:5(5Z,8Z,11Z,14Z,17Z)/20:5(5Z,8Z,11Z,14Z,17Z))
   1,2-Diacyl-sn-glycerol(16:1(9Z)/20:5(5Z,8Z,11Z,14Z,17Z)) + Phosphatidylethanolamine(18:1(9Z)/20:5(5Z,8Z,11Z,14Z,17Z)) => 1-Acyl-sn-glycero-3-phosphoethanolamine (n-C18:1) + Triacylglycerol (16:1(9Z)/20:5(5Z,8Z,11Z,14Z,17Z)/20:5(5Z,8Z,11Z,14Z,17Z))  (cytosol)
   Genes: CylT024712-RA or CylT028751-RA
   Note: Reaction included by getModelFromHomology

942. Phospholipid: diacylglycerol acyltransferase (16:1(9Z)/20:5(5Z,8Z,11Z,14Z,17Z)/20:5(5Z,8Z,11Z,14Z,17Z))
   1,2-Diacyl-sn-glycerol(16:1(9Z)/20:5(5Z,8Z,11Z,14Z,17Z)) + Phosphatidylethanolamine(20:5(5Z,8Z,11Z,14Z,17Z)/20:5(5Z,8Z,11Z,14Z,17Z)) => 1-20:5(5Z,8Z,11Z,14Z,17Z)-2-lysophosphatidylethanolamine + Triacylglycerol (16:1(9Z)/20:5(5Z,8Z,11Z,14Z,17Z)/20:5(5Z,8Z,11Z,14Z,17Z))  (cytosol)
   Genes: CylT024712-RA or CylT028751-RA
   Note: Reaction included by getModelFromHomology

943. Phospholipid: diacylglycerol acyltransferase (16:1(9Z)/20:5(5Z,8Z,11Z,14Z,17Z)/20:5(5Z,8Z,11Z,14Z,17Z))
   1,2-Diacyl-sn-glycerol(16:1(9Z)/20:5(5Z,8Z,11Z,14Z,17Z)) + Phosphatidylethanolamine(22:6(4Z,7Z,10Z,13Z,16Z,19Z)/20:5(5Z,8Z,11Z,14Z,17Z)) => 1-22:6(4Z,7Z,10Z,13Z,16Z,19Z)-2-lysophosphatidylethanolamine + Triacylglycerol (16:1(9Z)/20:5(5Z,8Z,11Z,14Z,17Z)/20:5(5Z,8Z,11Z,14Z,17Z))  (cytosol)
   Genes: CylT024712-RA or CylT028751-RA
   Note: Reaction included by getModelFromHomology

944. Phospholipid: diacylglycerol acyltransferase (16:1(9Z)/20:5(5Z,8Z,11Z,14Z,17Z)/20:5(5Z,8Z,11Z,14Z,17Z))
   1,2-Diacyl-sn-glycerol(16:1(9Z)/20:5(5Z,8Z,11Z,14Z,17Z)) + Phosphatidylethanolamine(18:2(9Z,12Z)/20:5(5Z,8Z,11Z,14Z,17Z)) => 1-18:2(9Z,12Z)-2-lysophosphatidylethanolamine + Triacylglycerol (16:1(9Z)/20:5(5Z,8Z,11Z,14Z,17Z)/20:5(5Z,8Z,11Z,14Z,17Z))  (cytosol)
   Genes: CylT024712-RA or CylT028751-RA
   Note: Reaction included by getModelFromHomology

945. Phospholipid: diacylglycerol acyltransferase (20:5(5Z,8Z,11Z,14Z,17Z)/20:5(5Z,8Z,11Z,14Z,17Z)/20:4(5Z,8Z,11Z,14Z))
   1,2-Diacyl-sn-glycerol(20:5(5Z,8Z,11Z,14Z,17Z)/20:5(5Z,8Z,11Z,14Z,17Z)) + Phosphatidylcholine(14:0/20:4(5Z,8Z,11Z,14Z)) => 1-14:0-2-lysophosphatidylcholine + Triacylglycerol (20:5(5Z,8Z,11Z,14Z,17Z)/20:5(5Z,8Z,11Z,14Z,17Z)/20:4(5Z,8Z,11Z,14Z))  (cytosol)
   Genes: CylT024712-RA or CylT028751-RA
   Note: Reaction included by getModelFromHomology

946. Phospholipid: diacylglycerol acyltransferase (20:5(5Z,8Z,11Z,14Z,17Z)/20:5(5Z,8Z,11Z,14Z,17Z)/20:4(5Z,8Z,11Z,14Z))
   1,2-Diacyl-sn-glycerol(20:5(5Z,8Z,11Z,14Z,17Z)/20:5(5Z,8Z,11Z,14Z,17Z)) + Phosphatidylcholine(16:0/20:4(5Z,8Z,11Z,14Z)) => 1-16:0-2-lysophosphatidylcholine + Triacylglycerol (20:5(5Z,8Z,11Z,14Z,17Z)/20:5(5Z,8Z,11Z,14Z,17Z)/20:4(5Z,8Z,11Z,14Z))  (cytosol)
   Genes: CylT024712-RA or CylT028751-RA
   Note: Reaction included by getModelFromHomology

947. Phospholipid: diacylglycerol acyltransferase (20:5(5Z,8Z,11Z,14Z,17Z)/20:5(5Z,8Z,11Z,14Z,17Z)/20:4(5Z,8Z,11Z,14Z))
   1,2-Diacyl-sn-glycerol(20:5(5Z,8Z,11Z,14Z,17Z)/20:5(5Z,8Z,11Z,14Z,17Z)) + Phosphatidylcholine(16:1(9Z)/20:4(5Z,8Z,11Z,14Z)) => 1-16:1(9Z)-2-lysophosphatidylcholine + Triacylglycerol (20:5(5Z,8Z,11Z,14Z,17Z)/20:5(5Z,8Z,11Z,14Z,17Z)/20:4(5Z,8Z,11Z,14Z))  (cytosol)
   Genes: CylT024712-RA or CylT028751-RA
   Note: Reaction included by getModelFromHomology

948. Phospholipid: diacylglycerol acyltransferase (20:5(5Z,8Z,11Z,14Z,17Z)/20:5(5Z,8Z,11Z,14Z,17Z)/20:4(5Z,8Z,11Z,14Z))
   1,2-Diacyl-sn-glycerol(20:5(5Z,8Z,11Z,14Z,17Z)/20:5(5Z,8Z,11Z,14Z,17Z)) + Phosphatidylcholine(18:0/20:4(5Z,8Z,11Z,14Z)) => 1-18:0-2-lysophosphatidylcholine + Triacylglycerol (20:5(5Z,8Z,11Z,14Z,17Z)/20:5(5Z,8Z,11Z,14Z,17Z)/20:4(5Z,8Z,11Z,14Z))  (cytosol)
   Genes: CylT024712-RA or CylT028751-RA
   Note: Reaction included by getModelFromHomology

949. Phospholipid: diacylglycerol acyltransferase (20:5(5Z,8Z,11Z,14Z,17Z)/20:5(5Z,8Z,11Z,14Z,17Z)/20:4(5Z,8Z,11Z,14Z))
   1,2-Diacyl-sn-glycerol(20:5(5Z,8Z,11Z,14Z,17Z)/20:5(5Z,8Z,11Z,14Z,17Z)) + Phosphatidylcholine(18:2(9Z,12Z)/20:4(5Z,8Z,11Z,14Z)) => 1-18:2(9Z,12Z)-2-lysophosphatidylcholine + Triacylglycerol (20:5(5Z,8Z,11Z,14Z,17Z)/20:5(5Z,8Z,11Z,14Z,17Z)/20:4(5Z,8Z,11Z,14Z))  (cytosol)
   Genes: CylT024712-RA or CylT028751-RA
   Note: Reaction included by getModelFromHomology

950. Phospholipid: diacylglycerol acyltransferase (20:5(5Z,8Z,11Z,14Z,17Z)/20:5(5Z,8Z,11Z,14Z,17Z)/20:4(5Z,8Z,11Z,14Z))
   1,2-Diacyl-sn-glycerol(20:5(5Z,8Z,11Z,14Z,17Z)/20:5(5Z,8Z,11Z,14Z,17Z)) + Phosphatidylcholine(18:1(9Z)/20:4(5Z,8Z,11Z,14Z)) => 1-18:1(9Z)-2-lysophosphatidylcholine + Triacylglycerol (20:5(5Z,8Z,11Z,14Z,17Z)/20:5(5Z,8Z,11Z,14Z,17Z)/20:4(5Z,8Z,11Z,14Z))  (cytosol)
   Genes: CylT024712-RA or CylT028751-RA
   Note: Reaction included by getModelFromHomology

951. Phospholipid: diacylglycerol acyltransferase (20:5(5Z,8Z,11Z,14Z,17Z)/20:5(5Z,8Z,11Z,14Z,17Z)/20:4(5Z,8Z,11Z,14Z))
   1,2-Diacyl-sn-glycerol(20:5(5Z,8Z,11Z,14Z,17Z)/20:5(5Z,8Z,11Z,14Z,17Z)) + Phosphatidylcholine(20:5(5Z,8Z,11Z,14Z,17Z)/20:4(5Z,8Z,11Z,14Z)) => 1-20:5(5Z,8Z,11Z,14Z,17Z)-2-lysophosphatidylcholine + Triacylglycerol (20:5(5Z,8Z,11Z,14Z,17Z)/20:5(5Z,8Z,11Z,14Z,17Z)/20:4(5Z,8Z,11Z,14Z))  (cytosol)
   Genes: CylT024712-RA or CylT028751-RA
   Note: Reaction included by getModelFromHomology

952. Phospholipid: diacylglycerol acyltransferase (20:5(5Z,8Z,11Z,14Z,17Z)/20:5(5Z,8Z,11Z,14Z,17Z)/20:4(5Z,8Z,11Z,14Z))
   1,2-Diacyl-sn-glycerol(20:5(5Z,8Z,11Z,14Z,17Z)/20:5(5Z,8Z,11Z,14Z,17Z)) + Phosphatidylcholine(22:6(4Z,7Z,10Z,13Z,16Z,19Z)/20:4(5Z,8Z,11Z,14Z)) => 1-22:6(4Z,7Z,10Z,13Z,16Z,19Z)-2-lysophosphatidylcholine + Triacylglycerol (20:5(5Z,8Z,11Z,14Z,17Z)/20:5(5Z,8Z,11Z,14Z,17Z)/20:4(5Z,8Z,11Z,14Z))  (cytosol)
   Genes: CylT024712-RA or CylT028751-RA
   Note: Reaction included by getModelFromHomology

953. Phospholipid: diacylglycerol acyltransferase (20:5(5Z,8Z,11Z,14Z,17Z)/20:5(5Z,8Z,11Z,14Z,17Z)/20:4(5Z,8Z,11Z,14Z))
   1,2-Diacyl-sn-glycerol(20:5(5Z,8Z,11Z,14Z,17Z)/20:5(5Z,8Z,11Z,14Z,17Z)) + Phosphatidylethanolamine(14:0/20:4(5Z,8Z,11Z,14Z)) => 1-Acyl-sn-glycero-3-phosphoethanolamine (n-C14:0) + Triacylglycerol (20:5(5Z,8Z,11Z,14Z,17Z)/20:5(5Z,8Z,11Z,14Z,17Z)/20:4(5Z,8Z,11Z,14Z))  (cytosol)
   Genes: CylT024712-RA or CylT028751-RA
   Note: Reaction included by getModelFromHomology

954. Phospholipid: diacylglycerol acyltransferase (20:5(5Z,8Z,11Z,14Z,17Z)/20:5(5Z,8Z,11Z,14Z,17Z)/20:4(5Z,8Z,11Z,14Z))
   1,2-Diacyl-sn-glycerol(20:5(5Z,8Z,11Z,14Z,17Z)/20:5(5Z,8Z,11Z,14Z,17Z)) + Phosphatidylethanolamine(16:0/20:4(5Z,8Z,11Z,14Z)) => 1-Acyl-sn-glycero-3-phosphoethanolamine (n-C16:0) + Triacylglycerol (20:5(5Z,8Z,11Z,14Z,17Z)/20:5(5Z,8Z,11Z,14Z,17Z)/20:4(5Z,8Z,11Z,14Z))  (cytosol)
   Genes: CylT024712-RA or CylT028751-RA
   Note: Reaction included by getModelFromHomology

955. Phospholipid: diacylglycerol acyltransferase (20:5(5Z,8Z,11Z,14Z,17Z)/20:5(5Z,8Z,11Z,14Z,17Z)/20:4(5Z,8Z,11Z,14Z))
   1,2-Diacyl-sn-glycerol(20:5(5Z,8Z,11Z,14Z,17Z)/20:5(5Z,8Z,11Z,14Z,17Z)) + Phosphatidylethanolamine(16:1(9Z)/20:4(5Z,8Z,11Z,14Z)) => 1-Acyl-sn-glycero-3-phosphoethanolamine (n-C16:1) + Triacylglycerol (20:5(5Z,8Z,11Z,14Z,17Z)/20:5(5Z,8Z,11Z,14Z,17Z)/20:4(5Z,8Z,11Z,14Z))  (cytosol)
   Genes: CylT024712-RA or CylT028751-RA
   Note: Reaction included by getModelFromHomology

956. Phospholipid: diacylglycerol acyltransferase (20:5(5Z,8Z,11Z,14Z,17Z)/20:5(5Z,8Z,11Z,14Z,17Z)/20:4(5Z,8Z,11Z,14Z))
   1,2-Diacyl-sn-glycerol(20:5(5Z,8Z,11Z,14Z,17Z)/20:5(5Z,8Z,11Z,14Z,17Z)) + Phosphatidylethanolamine(18:0/20:4(5Z,8Z,11Z,14Z)) => 1-Acyl-sn-glycero-3-phosphoethanolamine (n-C18:0) + Triacylglycerol (20:5(5Z,8Z,11Z,14Z,17Z)/20:5(5Z,8Z,11Z,14Z,17Z)/20:4(5Z,8Z,11Z,14Z))  (cytosol)
   Genes: CylT024712-RA or CylT028751-RA
   Note: Reaction included by getModelFromHomology

957. Phospholipid: diacylglycerol acyltransferase (20:5(5Z,8Z,11Z,14Z,17Z)/20:5(5Z,8Z,11Z,14Z,17Z)/20:4(5Z,8Z,11Z,14Z))
   1,2-Diacyl-sn-glycerol(20:5(5Z,8Z,11Z,14Z,17Z)/20:5(5Z,8Z,11Z,14Z,17Z)) + Phosphatidylethanolamine(18:2(9Z,12Z)/20:4(5Z,8Z,11Z,14Z)) => 1-18:2(9Z,12Z)-2-lysophosphatidylethanolamine + Triacylglycerol (20:5(5Z,8Z,11Z,14Z,17Z)/20:5(5Z,8Z,11Z,14Z,17Z)/20:4(5Z,8Z,11Z,14Z))  (cytosol)
   Genes: CylT024712-RA or CylT028751-RA
   Note: Reaction included by getModelFromHomology

958. Phospholipid: diacylglycerol acyltransferase (20:5(5Z,8Z,11Z,14Z,17Z)/20:5(5Z,8Z,11Z,14Z,17Z)/20:4(5Z,8Z,11Z,14Z))
   1,2-Diacyl-sn-glycerol(20:5(5Z,8Z,11Z,14Z,17Z)/20:5(5Z,8Z,11Z,14Z,17Z)) + Phosphatidylethanolamine(18:1(9Z)/20:4(5Z,8Z,11Z,14Z)) => 1-Acyl-sn-glycero-3-phosphoethanolamine (n-C18:1) + Triacylglycerol (20:5(5Z,8Z,11Z,14Z,17Z)/20:5(5Z,8Z,11Z,14Z,17Z)/20:4(5Z,8Z,11Z,14Z))  (cytosol)
   Genes: CylT024712-RA or CylT028751-RA
   Note: Reaction included by getModelFromHomology

959. Phospholipid: diacylglycerol acyltransferase (20:5(5Z,8Z,11Z,14Z,17Z)/20:5(5Z,8Z,11Z,14Z,17Z)/20:4(5Z,8Z,11Z,14Z))
   1,2-Diacyl-sn-glycerol(20:5(5Z,8Z,11Z,14Z,17Z)/20:5(5Z,8Z,11Z,14Z,17Z)) + Phosphatidylethanolamine(20:5(5Z,8Z,11Z,14Z,17Z)/20:4(5Z,8Z,11Z,14Z)) => 1-20:5(5Z,8Z,11Z,14Z,17Z)-2-lysophosphatidylethanolamine + Triacylglycerol (20:5(5Z,8Z,11Z,14Z,17Z)/20:5(5Z,8Z,11Z,14Z,17Z)/20:4(5Z,8Z,11Z,14Z))  (cytosol)
   Genes: CylT024712-RA or CylT028751-RA
   Note: Reaction included by getModelFromHomology

960. Phospholipid: diacylglycerol acyltransferase (20:5(5Z,8Z,11Z,14Z,17Z)/20:5(5Z,8Z,11Z,14Z,17Z)/20:4(5Z,8Z,11Z,14Z))
   1,2-Diacyl-sn-glycerol(20:5(5Z,8Z,11Z,14Z,17Z)/20:5(5Z,8Z,11Z,14Z,17Z)) + Phosphatidylethanolamine(22:6(4Z,7Z,10Z,13Z,16Z,19Z)/20:4(5Z,8Z,11Z,14Z)) => 1-22:6(4Z,7Z,10Z,13Z,16Z,19Z)-2-lysophosphatidylethanolamine + Triacylglycerol (20:5(5Z,8Z,11Z,14Z,17Z)/20:5(5Z,8Z,11Z,14Z,17Z)/20:4(5Z,8Z,11Z,14Z))  (cytosol)
   Genes: CylT024712-RA or CylT028751-RA
   Note: Reaction included by getModelFromHomology

961. Phospholipid: diacylglycerol acyltransferase (20:5(5Z,8Z,11Z,14Z,17Z)/20:5(5Z,8Z,11Z,14Z,17Z)/20:5(5Z,8Z,11Z,14Z,17Z))
   1,2-Diacyl-sn-glycerol(20:5(5Z,8Z,11Z,14Z,17Z)/20:5(5Z,8Z,11Z,14Z,17Z)) + Phosphatidylcholine(14:0/20:5(5Z,8Z,11Z,14Z,17Z)) => 1-14:0-2-lysophosphatidylcholine + Triacylglycerol (20:5(5Z,8Z,11Z,14Z,17Z)/20:5(5Z,8Z,11Z,14Z,17Z)/20:5(5Z,8Z,11Z,14Z,17Z))  (cytosol)
   Genes: CylT024712-RA or CylT028751-RA
   Note: Reaction included by getModelFromHomology

962. Phospholipid: diacylglycerol acyltransferase (20:5(5Z,8Z,11Z,14Z,17Z)/20:5(5Z,8Z,11Z,14Z,17Z)/20:5(5Z,8Z,11Z,14Z,17Z))
   1,2-Diacyl-sn-glycerol(20:5(5Z,8Z,11Z,14Z,17Z)/20:5(5Z,8Z,11Z,14Z,17Z)) + Phosphatidylcholine(16:0/20:5(5Z,8Z,11Z,14Z,17Z)) => 1-16:0-2-lysophosphatidylcholine + Triacylglycerol (20:5(5Z,8Z,11Z,14Z,17Z)/20:5(5Z,8Z,11Z,14Z,17Z)/20:5(5Z,8Z,11Z,14Z,17Z))  (cytosol)
   Genes: CylT024712-RA or CylT028751-RA
   Note: Reaction included by getModelFromHomology

963. Phospholipid: diacylglycerol acyltransferase (20:5(5Z,8Z,11Z,14Z,17Z)/20:5(5Z,8Z,11Z,14Z,17Z)/20:5(5Z,8Z,11Z,14Z,17Z))
   1,2-Diacyl-sn-glycerol(20:5(5Z,8Z,11Z,14Z,17Z)/20:5(5Z,8Z,11Z,14Z,17Z)) + Phosphatidylcholine(16:1(9Z)/20:5(5Z,8Z,11Z,14Z,17Z)) => 1-16:1(9Z)-2-lysophosphatidylcholine + Triacylglycerol (20:5(5Z,8Z,11Z,14Z,17Z)/20:5(5Z,8Z,11Z,14Z,17Z)/20:5(5Z,8Z,11Z,14Z,17Z))  (cytosol)
   Genes: CylT024712-RA or CylT028751-RA
   Note: Reaction included by getModelFromHomology

964. Phospholipid: diacylglycerol acyltransferase (20:5(5Z,8Z,11Z,14Z,17Z)/20:5(5Z,8Z,11Z,14Z,17Z)/20:5(5Z,8Z,11Z,14Z,17Z))
   1,2-Diacyl-sn-glycerol(20:5(5Z,8Z,11Z,14Z,17Z)/20:5(5Z,8Z,11Z,14Z,17Z)) + Phosphatidylcholine(18:0/20:5(5Z,8Z,11Z,14Z,17Z)) => 1-18:0-2-lysophosphatidylcholine + Triacylglycerol (20:5(5Z,8Z,11Z,14Z,17Z)/20:5(5Z,8Z,11Z,14Z,17Z)/20:5(5Z,8Z,11Z,14Z,17Z))  (cytosol)
   Genes: CylT024712-RA or CylT028751-RA
   Note: Reaction included by getModelFromHomology

965. Phospholipid: diacylglycerol acyltransferase (20:5(5Z,8Z,11Z,14Z,17Z)/20:5(5Z,8Z,11Z,14Z,17Z)/20:5(5Z,8Z,11Z,14Z,17Z))
   1,2-Diacyl-sn-glycerol(20:5(5Z,8Z,11Z,14Z,17Z)/20:5(5Z,8Z,11Z,14Z,17Z)) + Phosphatidylcholine(18:1(9Z)/20:5(5Z,8Z,11Z,14Z,17Z)) => 1-18:1(9Z)-2-lysophosphatidylcholine + Triacylglycerol (20:5(5Z,8Z,11Z,14Z,17Z)/20:5(5Z,8Z,11Z,14Z,17Z)/20:5(5Z,8Z,11Z,14Z,17Z))  (cytosol)
   Genes: CylT024712-RA or CylT028751-RA
   Note: Reaction included by getModelFromHomology

966. Phospholipid: diacylglycerol acyltransferase (20:5(5Z,8Z,11Z,14Z,17Z)/20:5(5Z,8Z,11Z,14Z,17Z)/20:5(5Z,8Z,11Z,14Z,17Z))
   1,2-Diacyl-sn-glycerol(20:5(5Z,8Z,11Z,14Z,17Z)/20:5(5Z,8Z,11Z,14Z,17Z)) + Phosphatidylcholine(20:5(5Z,8Z,11Z,14Z,17Z)/20:5(5Z,8Z,11Z,14Z,17Z)) => 1-20:5(5Z,8Z,11Z,14Z,17Z)-2-lysophosphatidylcholine + Triacylglycerol (20:5(5Z,8Z,11Z,14Z,17Z)/20:5(5Z,8Z,11Z,14Z,17Z)/20:5(5Z,8Z,11Z,14Z,17Z))  (cytosol)
   Genes: CylT024712-RA or CylT028751-RA
   Note: Reaction included by getModelFromHomology

Subsystem: Triacylglycerol biosynthesis